Pathway: Sulfur relay system - Aeromonas sp. CA23
KEGG pathway aero04122
Organism: Aeromonas sp. CA23 (Prokaryotes > Bacteria > other Gammaproteobacteria > Aeromonas)
Genes are placed on KEGG's reference pathway by orthology. The organism may not use every step.
Only part of this genome's gene assignments is listed here.
Class: Genetic Information Processing > Folding, sorting and degradation

Interactions and regulation (reference wiring, genes placed by orthology):
- Key: -> activation, -| inhibition, => induced expression, =| repressed expression, --- binding, -+- dissociation, ..> indirect effect, -/- lost interaction, ... state change.
- dsrH -> tusC

Genes:
- mnmA (CK910_20985): tRNA-uridine 2-sulfurtransferase [K00566; EC 2.8.1.13]
- thiS (CK910_02825): sulfur carrier protein [K03154]
- moaC (CK910_20015): cyclic pyranopterin monophosphate synthase [K03637; EC 4.6.1.17]
- moaB (CK910_20020): molybdopterin adenylyltransferase [K03638; EC 2.7.7.75]
- CK910_10145: molybdopterin adenylyltransferase [K03831; EC 2.7.7.75]
- tusC (CK910_06435): tRNA 2-thiouridine synthesizing protein C [K07236]
- dsrH (CK910_06440): tRNA 2-thiouridine synthesizing protein B [K07237]
- moeB (CK910_19980): molybdopterin-synthase adenylyltransferase [K21029; EC 2.7.7.80]
